One subsystem of 230658.4 (emmamglass/ProbioticsAndWomensHealth), a genome-scale metabolic model of Paraeggerthella hongkongensis: 3 reactions and 6 genes.
The model file names no subsystems; reactions are grouped by the subsystem or pathway that their identifiers have in BiGG, VMH, KEGG or MetaCyc, so a group may be only a fragment of its pathway.
Gene identifiers with a prefix, such as fnu:FN1424, appear to be sequence matches in KEGG and can belong to other species.

reaction | equation | compartment | EC | gene rule | PMID
Acyl-Coa Oxidase | Hexanoyl-CoA + O2 → H2O2 + (2E)-Hexenoyl-CoA | cytosol | 1.3.3.6 | fnu:FN1424 or nag:AArcMg_1327 or ctc:CTC_01387 or vim:GWK91_11775 or haln:B4589_006335 or ank:AnaeK_2192 | -
Acyl-Coa Oxidase | Myristoyl-CoA + O2 → (2E)-Tetradecenoyl-CoA + H2O2 | cytosol | 1.3.3.6 | nag:AArcMg_1327 or haln:B4589_006335 | -
Acyl-Coa Oxidase | O2 + Palmitoyl-CoA → (2E)-Hexadecenoyl-CoA + H2O2 | cytosol | 1.3.3.6 | nag:AArcMg_1327 or haln:B4589_006335 | -

Subsystem: fatty acid beta-oxidation II (peroxisome)